Pathway: Biosynthesis of amino acids - Blastococcus montanus
KEGG pathway bmon01230
Organism: Blastococcus montanus (Prokaryotes > Bacteria > Actinomycetota > Blastococcus)
Projected from a reference pathway through KEGG orthologs, so not all of it need apply to this organism.
Only part of this genome's gene assignments is listed here.
Class: Pathway map

[Valine/isoleucine biosynthesis, pyruvate => valine / 2-oxobutanoate => isoleucine (module M00019, complete in this genome)]
Step 1: Pyruvate => (S)-2-Acetolactate. (S)-2-Acetolactate + CO2 <=> 2 Pyruvate (R00226, EC 2.2.1.6). Catalysed by acetolactate synthase I/II/III large subunit: ABDB74_04450; acetolactate synthase I/III small subunit: ilvN (ABDB74_15855).
Step 2: (S)-2-Acetolactate <=> 3-Hydroxy-3-methyl-2-oxobutanoic acid (R05071, EC 1.1.1.86). Catalysed by ketol-acid reductoisomerase: ilvC (ABDB74_15850).
Step 3: 3-Hydroxy-3-methyl-2-oxobutanoic acid => (R)-2,3-Dihydroxy-3-methylbutanoate. (R)-2,3-Dihydroxy-3-methylbutanoate + NADP+ <=> 3-Hydroxy-3-methyl-2-oxobutanoic acid + NADPH + H+ (R04440, EC 1.1.1.86). Catalysed by ketol-acid reductoisomerase: ilvC.
  Alternative to steps 2-3: (S)-2-Acetolactate => (R)-2,3-Dihydroxy-3-methylbutanoate. (R)-2,3-Dihydroxy-3-methylbutanoate + NADP+ <=> (S)-2-Acetolactate + NADPH + H+ (R04439, EC 1.1.1.86). Catalysed by ketol-acid reductoisomerase: ilvC.
Step 4: (R)-2,3-Dihydroxy-3-methylbutanoate => 3-Methyl-2-oxobutanoic acid. (R)-2,3-Dihydroxy-3-methylbutanoate <=> 3-Methyl-2-oxobutanoic acid + H2O (R04441, EC 4.2.1.9). Catalysed by dihydroxy-acid dehydratase: ilvD (ABDB74_04895), ilvD (ABDB74_15865).
Step 5: 3-Methyl-2-oxobutanoic acid <=> L-Valine. L-Valine + 2-Oxoglutarate <=> 3-Methyl-2-oxobutanoic acid + L-Glutamate (R01214, EC 2.6.1.42). Catalysed by branched-chain amino acid aminotransferase: ABDB74_14940.
Step 6: New starting compound: 2-Oxobutanoate => (S)-2-Aceto-2-hydroxybutanoate. Pyruvate + 2-Oxobutanoate <=> (S)-2-Aceto-2-hydroxybutanoate + CO2 (R08648, EC 2.2.1.6). Catalysed by acetolactate synthase I/II/III large subunit: ABDB74_04450; acetolactate synthase I/III small subunit: ilvN.
Step 7: (S)-2-Aceto-2-hydroxybutanoate <=> (R)-3-Hydroxy-3-methyl-2-oxopentanoate (R05069, EC 1.1.1.86). Catalysed by ketol-acid reductoisomerase: ilvC.
Step 8: (R)-3-Hydroxy-3-methyl-2-oxopentanoate => (R)-2,3-Dihydroxy-3-methylpentanoate. (R)-2,3-Dihydroxy-3-methylpentanoate + NADP+ <=> (R)-3-Hydroxy-3-methyl-2-oxopentanoate + NADPH + H+ (R05068, EC 1.1.1.86). Catalysed by ketol-acid reductoisomerase: ilvC.
Step 9: (R)-2,3-Dihydroxy-3-methylpentanoate => (S)-3-Methyl-2-oxopentanoic acid. (R)-2,3-Dihydroxy-3-methylpentanoate <=> (S)-3-Methyl-2-oxopentanoic acid + H2O (R05070, EC 4.2.1.9). Catalysed by dihydroxy-acid dehydratase: ilvD.
Step 10: (S)-3-Methyl-2-oxopentanoic acid <=> L-Isoleucine. L-Isoleucine + 2-Oxoglutarate <=> (S)-3-Methyl-2-oxopentanoic acid + L-Glutamate (R02199, EC 2.6.1.42). Catalysed by branched-chain amino acid aminotransferase: ABDB74_14940.

[Histidine biosynthesis, PRPP => histidine (module M00026, complete in this genome)]
Step 1: 5-Phospho-alpha-D-ribose 1-diphosphate => 1-(5-Phospho-D-ribosyl)-ATP. 1-(5-Phospho-D-ribosyl)-ATP + Diphosphate <=> ATP + 5-Phospho-alpha-D-ribose 1-diphosphate (R01071, EC 2.4.2.17). Catalysed by ATP phosphoribosyltransferase: hisG (ABDB74_08725).
Step 2: 1-(5-Phospho-D-ribosyl)-ATP => Phosphoribosyl-AMP. Reaction R04035.
Step 3: Phosphoribosyl-AMP => 5-(5-Phospho-D-ribosylaminoformimino)-1-(5-phosphoribosyl)-imidazole-4-carboxamide. Phosphoribosyl-AMP + H2O <=> 5-(5-Phospho-D-ribosylaminoformimino)-1-(5-phosphoribosyl)-imidazole-4-carboxamide (R04037, EC 3.5.4.19). Catalysed by phosphoribosyl-AMP cyclohydrolase: hisI (ABDB74_08155).
Step 4: 5-(5-Phospho-D-ribosylaminoformimino)-1-(5-phosphoribosyl)-imidazole-4-carboxamide => N-(5'-Phospho-D-1'-ribulosylformimino)-5-amino-1-(5''-phospho-D-ribosyl)-4-imidazolecarboxamide. Reaction R04640.
Step 5: N-(5'-Phospho-D-1'-ribulosylformimino)-5-amino-1-(5''-phospho-D-ribosyl)-4-imidazolecarboxamide => D-erythro-1-(Imidazol-4-yl)glycerol 3-phosphate. N-(5'-Phospho-D-1'-ribulosylformimino)-5-amino-1-(5''-phospho-D-ribosyl)-4-imidazolecarboxamide + L-Glutamine <=> D-erythro-1-(Imidazol-4-yl)glycerol 3-phosphate + 1-(5'-Phosphoribosyl)-5-amino-4-imidazolecarboxamide + L-Glutamate (R04558, EC 4.3.2.10). Catalysed by imidazole glycerol-phosphate synthase subunit HisF: hisF (ABDB74_08115); imidazole glycerol-phosphate synthase subunit HisH: hisH (ABDB74_08075).
Step 6: D-erythro-1-(Imidazol-4-yl)glycerol 3-phosphate => 3-(Imidazol-4-yl)-2-oxopropyl phosphate. D-erythro-1-(Imidazol-4-yl)glycerol 3-phosphate <=> 3-(Imidazol-4-yl)-2-oxopropyl phosphate + H2O (R03457, EC 4.2.1.19). Catalysed by imidazoleglycerol-phosphate dehydratase: hisB (ABDB74_08050).
Step 7: 3-(Imidazol-4-yl)-2-oxopropyl phosphate => L-Histidinol phosphate. L-Histidinol phosphate + 2-Oxoglutarate <=> 3-(Imidazol-4-yl)-2-oxopropyl phosphate + L-Glutamate (R03243, EC 2.6.1.9). Catalysed by histidinol-phosphate aminotransferase: hisC (ABDB74_17610).
Step 8: L-Histidinol phosphate => L-Histidinol. L-Histidinol phosphate + H2O <=> L-Histidinol + Orthophosphate (R03013, EC 3.1.3.15). Catalysed by histidinol-phosphatase (PHP family): ABDB74_00760; histidinol-phosphatase: hisN (ABDB74_16565).
Step 9: L-Histidinol => L-Histidinal. L-Histidinol + NAD+ <=> L-Histidinal + NADH + H+ (R03012, EC 1.1.1.23). Catalysed by histidinol dehydrogenase: hisD (ABDB74_08040).
Step 10: L-Histidinal => L-Histidine. L-Histidinal + H2O + NAD+ <=> L-Histidine + NADH + H+ (R01163, EC 1.1.1.23). Catalysed by histidinol dehydrogenase: hisD.

[Lysine biosynthesis, succinyl-DAP pathway, aspartate => lysine (module M00016, complete in this genome)]
Step 1: L-Aspartate => 4-Phospho-L-aspartate. Reaction R00480.
Step 2: 4-Phospho-L-aspartate => L-Aspartate 4-semialdehyde. Reaction R02291.
Step 3: L-Aspartate 4-semialdehyde => (2S,4S)-4-Hydroxy-2,3,4,5-tetrahydrodipicolinate. Reaction R10147.
Step 4: (2S,4S)-4-Hydroxy-2,3,4,5-tetrahydrodipicolinate => 2,3,4,5-Tetrahydrodipicolinate. 2,3,4,5-Tetrahydrodipicolinate + NAD+ + H2O <=> (2S,4S)-4-Hydroxy-2,3,4,5-tetrahydrodipicolinate + NADH + H+ (R04198, EC 1.17.1.8). Catalysed by 4-hydroxy-tetrahydrodipicolinate reductase: dapB (ABDB74_14910). Alternatively: 2,3,4,5-Tetrahydrodipicolinate + NADP+ + H2O <=> (2S,4S)-4-Hydroxy-2,3,4,5-tetrahydrodipicolinate + NADPH + H+ (R04199, EC 1.17.1.8). Catalysed by 4-hydroxy-tetrahydrodipicolinate reductase: dapB.
Step 5: 2,3,4,5-Tetrahydrodipicolinate => N-Succinyl-2-L-amino-6-oxoheptanedioate. Succinyl-CoA + 2,3,4,5-Tetrahydrodipicolinate + H2O <=> CoA + N-Succinyl-2-L-amino-6-oxoheptanedioate (R04365, EC 2.3.1.117). Catalysed by 2,3,4,5-tetrahydropyridine-2,6-dicarboxylate N-succinyltransferase: dapD (ABDB74_04200).
Step 6: N-Succinyl-2-L-amino-6-oxoheptanedioate => N-Succinyl-LL-2,6-diaminoheptanedioate. Reaction R04475.
Step 7: N-Succinyl-LL-2,6-diaminoheptanedioate => LL-2,6-Diaminoheptanedioate. N-Succinyl-LL-2,6-diaminoheptanedioate + H2O <=> Succinate + LL-2,6-Diaminoheptanedioate (R02734, EC 3.5.1.18). Catalysed by succinyl-diaminopimelate desuccinylase: dapE (ABDB74_04205).
Step 8: LL-2,6-Diaminoheptanedioate <=> meso-2,6-Diaminoheptanedioate (R02735, EC 5.1.1.7). Catalysed by diaminopimelate epimerase: dapF (ABDB74_14715).
Step 9: meso-2,6-Diaminoheptanedioate => L-Lysine. meso-2,6-Diaminoheptanedioate <=> L-Lysine + CO2 (R00451, EC 4.1.1.20). Catalysed by diaminopimelate decarboxylase: lysA (ABDB74_16295).

[Glycolysis, core module involving three-carbon compounds (module M00002, complete in this genome)]
Step 1: Glycerone phosphate <=> D-Glyceraldehyde 3-phosphate. D-Glyceraldehyde 3-phosphate <=> Glycerone phosphate (R01015, EC 5.3.1.1). Catalysed by triosephosphate isomerase (TIM): tpiA (ABDB74_12760).
Step 2: D-Glyceraldehyde 3-phosphate <=> 3-Phospho-D-glyceroyl phosphate. D-Glyceraldehyde 3-phosphate + Orthophosphate + NAD+ <=> 3-Phospho-D-glyceroyl phosphate + NADH + H+ (R01061, EC 1.2.1.12). Catalysed by glyceraldehyde 3-phosphate dehydrogenase (phosphorylating): gap (ABDB74_12770).
Step 3: 3-Phospho-D-glyceroyl phosphate <=> 3-Phospho-D-glycerate. Reaction R01512.
Step 4: 3-Phospho-D-glycerate <=> 2-Phospho-D-glycerate. 2-Phospho-D-glycerate <=> 3-Phospho-D-glycerate (R01518, EC 5.4.2.11). Catalysed by 2,3-bisphosphoglycerate-dependent phosphoglycerate mutase: ABDB74_18575.
Step 5: 2-Phospho-D-glycerate <=> Phosphoenolpyruvate. 2-Phospho-D-glycerate <=> Phosphoenolpyruvate + H2O (R00658, EC 4.2.1.11). Catalysed by enolase 1/2/3: eno (ABDB74_03360).
Step 6: Phosphoenolpyruvate => Pyruvate. ATP + Pyruvate <=> ADP + Phosphoenolpyruvate (R00200, EC 2.7.1.40). Catalysed by pyruvate kinase: pyk (ABDB74_08200).

[Serine biosynthesis, glycerate-3P => serine (module M00020, complete in this genome)]
Step 1: 3-Phospho-D-glycerate <=> 3-Phosphonooxypyruvate. 3-Phospho-D-glycerate + NAD+ <=> 3-Phosphonooxypyruvate + NADH + H+ (R01513, EC 1.1.1.95). Catalysed by D-3-phosphoglycerate dehydrogenase / 2-oxoglutarate reductase: serA (ABDB74_10710), serA (ABDB74_15835).
Step 2: 3-Phosphonooxypyruvate <=> O-Phospho-L-serine. O-Phospho-L-serine + 2-Oxoglutarate <=> 3-Phosphonooxypyruvate + L-Glutamate (R04173, EC 2.6.1.52). Catalysed by phosphoserine aminotransferase: serC (ABDB74_02985).
Step 3: O-Phospho-L-serine => L-Serine. O-Phospho-L-serine + H2O <=> L-Serine + Orthophosphate (R00582, EC 3.1.3.3). Catalysed by phosphoserine phosphatase: serB (ABDB74_05130); phosphoserine phosphatase: ABDB74_02325.

[Pentose phosphate pathway, non-oxidative phase, fructose-6P => ribose-5P (module M00007, complete in this genome)]
Step 1: D-Fructose 6-phosphate + D-Glyceraldehyde 3-phosphate <=> D-Erythrose 4-phosphate + D-Xylulose 5-phosphate (R01067, EC 2.2.1.1). Catalysed by transketolase: tkt (ABDB74_12715).
Step 2: D-Erythrose 4-phosphate + D-Fructose 6-phosphate <=> Sedoheptulose 7-phosphate + D-Glyceraldehyde 3-phosphate. Reaction R08575.
Step 3: Sedoheptulose 7-phosphate + D-Glyceraldehyde 3-phosphate <=> D-Ribose 5-phosphate + D-Xylulose 5-phosphate (R01641, EC 2.2.1.1). Catalysed by transketolase: tkt.
Step 4: D-Xylulose 5-phosphate <=> D-Ribulose 5-phosphate. D-Ribulose 5-phosphate <=> D-Xylulose 5-phosphate (R01529, EC 5.1.3.1). Catalysed by ribulose-phosphate 3-epimerase: rpe (ABDB74_08695).
Step 5: D-Ribulose 5-phosphate <=> D-Ribose 5-phosphate. Reaction R01056.

[Cysteine biosynthesis, homocysteine + serine => cysteine (module M00338, complete in this genome)]
Step 1: L-Serine + L-Homocysteine => L-Cystathionine. L-Serine + L-Homocysteine <=> L-Cystathionine + H2O (R01290, EC 4.2.1.22). Catalysed by cystathionine beta-synthase: ABDB74_16595.
Step 2: L-Cystathionine => L-Cysteine. L-Cystathionine + H2O <=> L-Cysteine + Ammonia + 2-Oxobutanoate (R01001, EC 4.4.1.1). Catalysed by cystathionine gamma-lyase: ABDB74_15725.

[Proline biosynthesis, glutamate => proline (module M00015, complete in this genome)]
Step 1: L-Glutamate => L-Glutamyl 5-phosphate. ATP + L-Glutamate <=> ADP + L-Glutamyl 5-phosphate (R00239, EC 2.7.2.11). Catalysed by glutamate 5-kinase: proB (ABDB74_06275).
Step 2: L-Glutamyl 5-phosphate => L-Glutamate 5-semialdehyde. Reaction R03313.
Step 3: L-Glutamate 5-semialdehyde => (S)-1-Pyrroline-5-carboxylate. L-Glutamate 5-semialdehyde <=> (S)-1-Pyrroline-5-carboxylate + H2O (R03314). Non-enzymatic.
Step 4: (S)-1-Pyrroline-5-carboxylate => L-Proline. L-Proline + NADP+ <=> (S)-1-Pyrroline-5-carboxylate + NADPH + H+ (R01251, EC 1.5.1.2). Catalysed by pyrroline-5-carboxylate reductase: proC (ABDB74_18515).

[Shikimate pathway, phosphoenolpyruvate + erythrose-4P => chorismate (module M00022, partly present)]
Step 1: Phosphoenolpyruvate + D-Erythrose 4-phosphate => 2-Dehydro-3-deoxy-D-arabino-heptonate 7-phosphate. Phosphoenolpyruvate + D-Erythrose 4-phosphate + H2O <=> 2-Dehydro-3-deoxy-D-arabino-heptonate 7-phosphate + Orthophosphate (R01826, EC 2.5.1.54). Catalysed by 3-deoxy-7-phosphoheptulonate synthase: ABDB74_07650.
Step 2: 2-Dehydro-3-deoxy-D-arabino-heptonate 7-phosphate => 3-Dehydroquinate. 2-Dehydro-3-deoxy-D-arabino-heptonate 7-phosphate <=> 3-Dehydroquinate + Orthophosphate (R03083, EC 4.2.3.4). Catalysed by 3-dehydroquinate synthase: aroB (ABDB74_08520).
Step 3: 3-Dehydroquinate => 3-Dehydroshikimate. 3-Dehydroquinate <=> 3-Dehydroshikimate + H2O (R03084, EC 4.2.1.10). Catalysed by 3-dehydroquinate dehydratase II: aroQ (ABDB74_08525), aroQ (ABDB74_09445).
Step 4: 3-Dehydroshikimate => Shikimate. Reaction R02413.
Step 5: Shikimate => Shikimate 3-phosphate. Reaction R02412.
Step 6: Shikimate 3-phosphate => 5-O-(1-Carboxyvinyl)-3-phosphoshikimate. Phosphoenolpyruvate + Shikimate 3-phosphate <=> Orthophosphate + 5-O-(1-Carboxyvinyl)-3-phosphoshikimate (R03460, EC 2.5.1.19). Catalysed by 3-phosphoshikimate 1-carboxyvinyltransferase: aroA (ABDB74_16540).
Step 7: 5-O-(1-Carboxyvinyl)-3-phosphoshikimate => Chorismate. 5-O-(1-Carboxyvinyl)-3-phosphoshikimate <=> Chorismate + Orthophosphate (R01714, EC 4.2.3.5). Catalysed by chorismate synthase: aroC (ABDB74_08510).

[Phenylalanine biosynthesis, chorismate => phenylpyruvate => phenylalanine (module M00024, partly present)]
Step 1: Chorismate <=> Prephenate (R01715, EC 5.4.99.5). Catalysed by chorismate mutase: aroH (ABDB74_09395).
Step 2: Prephenate => Phenylpyruvate. Prephenate <=> Phenylpyruvate + H2O + CO2 (R01373, EC 4.2.1.51). Catalysed by prephenate dehydratase: pheA (ABDB74_01145).
Step 3: Phenylpyruvate => L-Phenylalanine. L-Phenylalanine + 2-Oxoglutarate <=> Phenylpyruvate + L-Glutamate (R00694, EC 2.6.1.9). Catalysed by histidinol-phosphate aminotransferase: hisC.

[Arginine biosynthesis, ornithine => arginine (module M00844, partly present)]
Step 1: Carbamoyl phosphate + L-Ornithine => L-Citrulline. Carbamoyl phosphate + L-Ornithine <=> Orthophosphate + L-Citrulline (R01398, EC 2.1.3.3). Catalysed by ornithine carbamoyltransferase: argF (ABDB74_09165).
Step 2: L-Citrulline + L-Aspartate => N-(L-Arginino)succinate. Reaction R01954.
Step 3: N-(L-Arginino)succinate => L-Arginine + Fumarate. N-(L-Arginino)succinate <=> Fumarate + L-Arginine (R01086, EC 4.3.2.1). Catalysed by argininosuccinate lyase: argH (ABDB74_09180).

[Further reactions]
  L-Homoserine => O-Succinyl-L-homoserine. Succinyl-CoA + L-Homoserine <=> CoA + O-Succinyl-L-homoserine (R01777, EC 2.3.1.46). Catalysed by homoserine O-acetyltransferase/O-succinyltransferase: ABDB74_19675.
  L-Homoserine => O-Phospho-L-homoserine. ATP + L-Homoserine <=> ADP + O-Phospho-L-homoserine (R01771, EC 2.7.1.39). Catalysed by homoserine kinase: thrB (ABDB74_16280).
  L-Cystathionine => L-Homocysteine. L-Cystathionine + H2O <=> L-Homocysteine + Ammonia + Pyruvate (R01286, EC 4.4.1.13). Catalysed by cysteine-S-conjugate beta-lyase: ABDB74_05785.
  L-Homocysteine => L-Methionine. 5-Methyltetrahydrofolate + L-Homocysteine <=> Tetrahydrofolate + L-Methionine (R00946, EC 2.1.1.13). Catalysed by 5-methyltetrahydrofolate--homocysteine methyltransferase: metH (ABDB74_09910).
  N-Acetyl-L-glutamate => N-Acetyl-L-glutamate 5-phosphate. ATP + N-Acetyl-L-glutamate <=> ADP + N-Acetyl-L-glutamate 5-phosphate (R02649, EC 2.7.2.8). Catalysed by acetylglutamate kinase: argB (ABDB74_09155).
  N-Acetyl-L-glutamate 5-phosphate => N-Acetyl-L-glutamate 5-semialdehyde. N-Acetyl-L-glutamate 5-semialdehyde + Orthophosphate + NADP+ <=> N-Acetyl-L-glutamate 5-phosphate + NADPH + H+ (R03443, EC 1.2.1.38). Catalysed by N-acetyl-gamma-glutamyl-phosphate reductase: argC (ABDB74_09145).
  L-Threonine => 2-Oxobutanoate. L-Threonine <=> 2-Oxobutanoate + Ammonia (R00996, EC 4.3.1.19). Catalysed by threonine dehydratase: ilvA (ABDB74_03440), ilvA (ABDB74_13615).
  L-Methionine => S-Adenosyl-L-methionine. Orthophosphate + Diphosphate + S-Adenosyl-L-methionine <=> ATP + L-Methionine + H2O (R00177, EC 2.5.1.6). Catalysed by S-adenosylmethionine synthetase: metK (ABDB74_08650).
  1-(2-Carboxyphenylamino)-1-deoxy-D-ribulose 5-phosphate => Indoleglycerol phosphate. 1-(2-Carboxyphenylamino)-1-deoxy-D-ribulose 5-phosphate <=> Indoleglycerol phosphate + CO2 + H2O (R03508, EC 4.1.1.48). Catalysed by indole-3-glycerol phosphate synthase: trpC (ABDB74_08170).
  Indoleglycerol phosphate => L-Tryptophan. L-Serine + Indoleglycerol phosphate <=> L-Tryptophan + D-Glyceraldehyde 3-phosphate + H2O (R02722, EC 4.2.1.20). Catalysed by tryptophan synthase alpha chain: trpA (ABDB74_08180).
  O-Phospho-L-homoserine => L-Threonine. O-Phospho-L-homoserine + H2O <=> L-Threonine + Orthophosphate (R01466, EC 4.2.3.1). Catalysed by threonine synthase: thrC (ABDB74_02730), thrC (ABDB74_16285).
  D-Fructose 1,6-bisphosphate <=> D-Glyceraldehyde 3-phosphate. D-Fructose 1,6-bisphosphate <=> Glycerone phosphate + D-Glyceraldehyde 3-phosphate (R01068, EC 4.1.2.13). Catalysed by fructose-bisphosphate aldolase, class II: fbaA (ABDB74_19190).
  (R)-2-Methylmalate => 2-Methylmaleate. (R)-2-Methylmalate <=> 2-Methylmaleate + H2O (R03896, EC 4.2.1.35). Catalysed by 3-isopropylmalate/(R)-2-methylmalate dehydratase large subunit: leuC (ABDB74_15760); 3-isopropylmalate/(R)-2-methylmalate dehydratase small subunit: leuD (ABDB74_15755).
  2-Methylmaleate => D-erythro-3-Methylmalate. 2-Methylmaleate + H2O <=> D-erythro-3-Methylmalate (R03898, EC 4.2.1.35). Catalysed by 3-isopropylmalate/(R)-2-methylmalate dehydratase large subunit: leuC; 3-isopropylmalate/(R)-2-methylmalate dehydratase small subunit: leuD.
  3-(4-Hydroxyphenyl)pyruvate => L-Tyrosine. L-Tyrosine + 2-Oxoglutarate <=> 3-(4-Hydroxyphenyl)pyruvate + L-Glutamate (R00734, EC 2.6.1.9). Catalysed by histidinol-phosphate aminotransferase: hisC.
  Isocitrate => 2-Oxoglutarate. Isocitrate + NADP+ <=> 2-Oxoglutarate + CO2 + NADPH + H+ (R00267, EC 1.1.1.42). Catalysed by isocitrate dehydrogenase: ABDB74_17635.
  L-Arogenate => L-Phenylalanine. L-Arogenate <=> L-Phenylalanine + H2O + CO2 (R00691, EC 4.2.1.51). Catalysed by prephenate dehydratase: pheA.
  3-Methyl-2-oxobutanoic acid => alpha-Isopropylmalate. alpha-Isopropylmalate + CoA <=> Acetyl-CoA + 3-Methyl-2-oxobutanoic acid + H2O (R01213, EC 2.3.3.13). Catalysed by 2-isopropylmalate synthase: leuA (ABDB74_02065), cimA (ABDB74_15825).
  alpha-Isopropylmalate => (2R,3S)-3-Isopropylmalate. (2R,3S)-3-Isopropylmalate <=> alpha-Isopropylmalate (R10170, EC 4.2.1.33). Catalysed by 3-isopropylmalate/(R)-2-methylmalate dehydratase large subunit: leuC; 3-isopropylmalate/(R)-2-methylmalate dehydratase small subunit: leuD.
  L-Aspartate => L-Asparagine. ATP + L-Aspartate + L-Glutamine + H2O <=> AMP + Diphosphate + L-Asparagine + L-Glutamate (R00578, EC 6.3.5.4). Catalysed by asparagine synthase (glutamine-hydrolysing): ABDB74_20300.
  L-Glutamine => L-Glutamate. 2 L-Glutamate + NADP+ <=> L-Glutamine + 2-Oxoglutarate + NADPH + H+ (R00114, EC 1.4.1.13). Catalysed by glutamate synthase (NADPH) large chain: gltB (ABDB74_08190); glutamate synthase (NADPH) small chain: ABDB74_08195.
  Glycine <=> L-Serine. 5,10-Methylenetetrahydrofolate + Glycine + H2O <=> Tetrahydrofolate + L-Serine (R00945, EC 2.1.2.1). Catalysed by glycine hydroxymethyltransferase: glyA (ABDB74_16250).
  L-Serine => Pyruvate. L-Serine <=> Pyruvate + Ammonia (R00220, EC 4.3.1.19). Catalysed by threonine dehydratase: ilvA.
  (S)-1-Pyrroline-5-carboxylate => L-Proline. L-Proline + NAD+ <=> (S)-1-Pyrroline-5-carboxylate + NADH + H+ (R01248, EC 1.5.1.2). Catalysed by pyrroline-5-carboxylate reductase: proC.
  L-Histidinol => L-Histidine. L-Histidinol + 2 NAD+ + H2O <=> L-Histidine + 2 NADH + 2 H+ (R01158, EC 1.1.1.23). Catalysed by histidinol dehydrogenase: hisD.
  L-Leucine <=> 4-Methyl-2-oxopentanoate. L-Leucine + 2-Oxoglutarate <=> 4-Methyl-2-oxopentanoate + L-Glutamate (R01090, EC 2.6.1.42). Catalysed by branched-chain amino acid aminotransferase: ABDB74_14940.

[Modules complete in this genome]
  Valine/isoleucine biosynthesis, pyruvate => valine / 2-oxobutanoate => isoleucine (M00019)
  Serine biosynthesis, glycerate-3P => serine (M00020)
  Histidine biosynthesis, PRPP => histidine (M00026)
  Ornithine biosynthesis, glutamate => ornithine (M00028)
  Cysteine biosynthesis, homocysteine + serine => cysteine (M00338)
  Citrate cycle, first carbon oxidation, oxaloacetate => 2-oxoglutarate (M00010)
  Glycolysis, core module involving three-carbon compounds (M00002)
  Pentose phosphate pathway, non-oxidative phase, fructose-6P => ribose-5P (M00007)
  Proline biosynthesis, glutamate => proline (M00015)
  Lysine biosynthesis, succinyl-DAP pathway, aspartate => lysine (M00016)
  Isoleucine biosynthesis, threonine => 2-oxobutanoate => isoleucine (M00570)
  Leucine biosynthesis, 2-oxoisovalerate => 2-oxoisocaproate (M00432)
